Teichoic acid biosynthesis - Klebsiella pneumoniae subsp. pneumoniae KPNIH29
KEGG pathway kpv00552
Organism: Klebsiella pneumoniae subsp. pneumoniae KPNIH29 (Prokaryotes > Bacteria > Enterobacteria > Klebsiella)
Derived from the reference map by orthology, which does not show that the pathway is active here.
Only part of this genome's gene assignments is listed here.
Class: Metabolism > Glycan biosynthesis and metabolism

Teichoic acids (TAs) are a class of cell surface glycopolymers found in the cell wall of Gram-positive bacteria. They are anionic polymers consisting of glycerol phosphate (GroP) or ribitol phosphate (RboP) repeat units linked by phosphodiester bonds. There are two types of teichoic acids: wall teichoic acid (WTA), which is attached to peptidoglycan by a disaccharide linkage unit, and lipoteichoic acid (LTA), which is attached to the plasma membrane by the Glc-DAG anchor. The repat units of both WTA and LTA may further be modified by glycosyl residues and/or D-alanine esters, generating structural variations.

Reactions:
di-trans,poly-cis-Undecaprenyl diphosphate => di-trans,poly-cis-Undecaprenyl phosphate. di-trans,poly-cis-Undecaprenyl diphosphate + H2O <=> di-trans,poly-cis-Undecaprenyl phosphate + Orthophosphate (R05627, EC 3.6.1.27). Catalysed by undecaprenyl-diphosphatase: KPNIH29_22795; undecaprenyl-diphosphatase: KPNIH29_08760.
UDP-N-acetyl-D-glucosamine + di-trans,poly-cis-Undecaprenyl phosphate => N-Acetyl-alpha-D-glucosaminyl-diphospho-ditrans,octacis-undecaprenol. UDP-N-acetyl-D-glucosamine + di-trans,poly-cis-Undecaprenyl phosphate <=> N-Acetyl-alpha-D-glucosaminyl-diphospho-ditrans,octacis-undecaprenol + UMP (R12859, EC 2.7.8.33). Catalysed by UDP-GlcNAc:undecaprenyl-phosphate/decaprenyl-phosphate GlcNAc-1-phosphate transferase: KPNIH29_00675.
